Lactobacillus salivarius strain KLW006 (Tjmoutinho/Lactobacillus): Reactions with no subsystem (part 1 of 2)
Organism: Ligilactobacillus salivarius
279 reactions and 203 genes.

1. N-Acyl-L-aspartate amidohydrolase, EC 3.5.1.15
   H2O + N-Acyl-L-aspartate <-> L-Aspartate + Carboxylic acid  (cytosol)
   Genes: 1624__SBML_DOT`SBML_DOT__peg_._781

2. aminopeptidase, EC 3.4.13.18
   H2O + gly-asp-L <-> Glycine + L-Aspartate  (cytosol)
   Genes: 1624__SBML_DOT`SBML_DOT__peg_._1020 or 1624__SBML_DOT`SBML_DOT__peg_._5

3. Gly-Phe aminopeptidase, EC 3.4.11.2
   H2O + Gly-Phe <-> Glycine + L-Phenylalanine  (cytosol)
   Genes: 1624__SBML_DOT`SBML_DOT__peg_._1020 or 1624__SBML_DOT`SBML_DOT__peg_._5

4. aminopeptidase, EC 3.4.13.18
   H2O + L-alanylglycine <-> Glycine + L-Alanine  (cytosol)
   Genes: 1624__SBML_DOT`SBML_DOT__peg_._1020 or 1624__SBML_DOT`SBML_DOT__peg_._5

5. Gly-Try aminopeptidase, EC 3.4.11.2
   H2O + Gly-Tyr <-> Glycine + L-Tyrosine  (cytosol)
   Genes: 1624__SBML_DOT`SBML_DOT__peg_._1020 or 1624__SBML_DOT`SBML_DOT__peg_._5

6. aminopeptidase, EC 3.4.13.18
   H2O + Gly-Gln <-> Glycine + L-Glutamine  (cytosol)
   Genes: 1624__SBML_DOT`SBML_DOT__peg_._1020 or 1624__SBML_DOT`SBML_DOT__peg_._5

7. Gly-Cys aminopeptidase, EC 3.4.11.2
   H2O + Gly-Cys <-> Glycine + L-Cysteine  (cytosol)
   Genes: 1624__SBML_DOT`SBML_DOT__peg_._1020 or 1624__SBML_DOT`SBML_DOT__peg_._5

8. methionyl aminopeptidase
   H2O + gly-glu-L <-> L-Glutamate + Glycine  (cytosol)
   Genes: 1624__SBML_DOT`SBML_DOT__peg_._1020 or 1624__SBML_DOT`SBML_DOT__peg_._5

9. 10-Formyltetrahydrofolate:L-glutamate ligase (ADP-forming), EC 6.3.2.12, 6.3.2.17
   ATP + L-Glutamate + 10-Formyltetrahydrofolate -> ADP + Phosphate + H+ + 10-Formyl-THF-L-glutamate  (cytosol)
   Genes: 1624__SBML_DOT`SBML_DOT__peg_._18 and 1624__SBML_DOT`SBML_DOT__peg_._18

10. methionyl aminopeptidase
   H2O + ala-L-glu-L <-> L-Glutamate + L-Alanine  (cytosol)
   Genes: 1624__SBML_DOT`SBML_DOT__peg_._1020 or 1624__SBML_DOT`SBML_DOT__peg_._5

11. 4-Hydroxy-L-glutamate:2-oxoglutarate aminotransferase, EC 2.6.1.23
   2-Oxoglutarate + 4-Hydroxy-L-glutamate <-> L-Glutamate + 4-Hydroxy-2-oxoglutarate  (cytosol)
   Genes: 1624__SBML_DOT`SBML_DOT__peg_._109 or 1624__SBML_DOT`SBML_DOT__peg_._203 or 1624__SBML_DOT`SBML_DOT__peg_._856

12. ATP:L-glutamate 1-phosphotransferase, EC 2.7.2.13
   ATP + L-Glutamate + H+ <-> ADP + L-Glutamyl 1-phosphate  (cytosol)
   Genes: 1624__SBML_DOT`SBML_DOT__peg_._1568

13. GramPositiveBiomass auto biomass
   41.2914 ATP + 0.00793966 NAD + 0.00793966 NADP + 0.00793966 CoA + 0.00793966 FAD + 0.00793966 Pyridoxal phosphate + 0.00793966 S-Adenosyl-L-methionine + 0.261005 L-Glutamate + 0.00793966 Heme + 0.00793966 Mn2+ + 0.409331 Glycine + 0.00793966 Zn2+ + 0.267561 L-Alanine + 0.0424026 GTP + 0.323695 L-Lysine + 0.148326 L-Aspartate + 0.00793966 GSH + 0.00793966 Sulfate + 0.193398 L-Arginine + 0.0261242 CTP + 0.261005 L-Glutamine + 0.216753 L-Serine + 0.00793966 TPP + 0.00793966 Cu2+ + 0.113498 L-Methionine + 0.0282247 UTP + 0.00793966 Ca2+ + 0.0544956 L-Tryptophan + 0.176189 L-Phenylalanine + 41.257 H+ + 0.11104 L-Tyrosine + 0.056954 L-Cysteine + 0.00793966 Tetrahydrofolate + 0.00793966 Cl- + 0.34746 L-Leucine + 0.0180863 dATP + 0.00793966 Putrescine + 0.0819482 L-Histidine + 0.161028 L-Proline + 0.148326 L-Asparagine + 0.00793966 Co2+ + 0.307716 L-Valine + 0.186842 L-Threonine + 0.00793966 Calomide + 0.00793966 10-Formyltetrahydrofolate + 0.00793966 K+ + 0.00793966 Riboflavin + 0.00879186 dGTP + 0.00793966 Mg + 0.00793966 Spermidine + 0.270429 L-Isoleucine + 0.00793966 5-Methyltetrahydrofolate + 0.00879186 dCTP + 0.0180863 TTP + 0.00793966 Siroheme + 0.00180606 Bactoprenyl diphosphate + 0.00793966 Fe2+ + 0.00793966 fe3 + 0.00180606 tcam + 0.00793966 ACP + 0.00793966 2-Demethylmenaquinone 8 + 0.00793966 Menaquinone 8 + 0.00858713 phosphatidylethanolamine dioctadecanoyl + 0.00858713 Phosphatidylglycerol dioctadecanoyl + 0.00793966 Ubiquinone-8 + 0.00180606 Peptidoglycan polymer (n subunits) + 0.00180606 glycerol teichoic acid (n=45), linked, unsubstituted + 0.00180606 glycerol teichoic acid (n=45), linked, D-ala substituted + 0.00180606 glycerol teichoic acid (n=45), linked, glucose substituted + 0.00858713 Diisoheptadecanoylphosphatidylethanolamine + 0.00858713 Dianteisoheptadecanoylphosphatidylethanolamine + 0.00858713 Diisoheptadecanoylphosphatidylglycerol + 0.00858713 Dianteisoheptadecanoylphosphatidylglycerol + 0.00180606 Stearoyllipoteichoic acid (n=24), linked, unsubstituted + 0.00180606 Isoheptadecanoyllipoteichoic acid (n=24), linked, unsubstituted + 0.00180606 Anteisoheptadecanoyllipoteichoic acid (n=24), linked, unsubstituted + 0.00180606 Stearoyllipoteichoic acid (n=24), linked, glucose substituted + 0.00180606 Isoheptadecanoyllipoteichoic acid (n=24), linked, glucose substituted + 0.00180606 Anteisoheptadecanoyllipoteichoic acid (n=24), linked, glucose substituted + 0.00180606 Stearoyllipoteichoic acid (n=24), linked, N-acetyl-D-glucosamine + 0.00180606 Isoheptadecanoyllipoteichoic acid (n=24), linked, N-acetyl-D-glucosamine + 0.00180606 Anteisoheptadecanoyllipoteichoic acid (n=24), linked, N-acetyl-D-glucosamine + 0.00180606 Stearoyllipoteichoic acid (n=24), linked, D-alanine substituted + 0.00180606 Isoheptadecanoyllipoteichoic acid (n=24), linked, D-alanine substituted + 0.00180606 Anteisoheptadecanoyllipoteichoic acid (n=24), linked, D-alanine substituted + 0.00858713 Stearoylcardiolipin (B. subtilis) + 0.00858713 Isoheptadecanoylcardiolipin (B. subtilis) + 0.00858713 Anteisoheptadecanoylcardiolipin (B. subtilis) + Protein biosynthesis + DNA replication + RNA transcription -> 45.354 H2O + 41.257 ADP + 41.2491 Phosphate + 0.184903 PPi + 0.00793966 Dimethylbenzimidazole + 0.00793966 Cobinamide + Biomass + 0.00793966 apo-ACP + 0.00722423 Peptidoglycan polymer (n-1 subunits)  (cytosol)

14. Peptidoglycan subunit synthesis
   Undecaprenyl-diphospho-N-acetylmuramoyl--N-acetylglucosamine-L-ala-D-glu-meso-2-6-diaminopimeloyl-D-ala-D-ala + Peptidoglycan polymer (n-1 subunits) <-> Bactoprenyl diphosphate + Peptidoglycan polymer (n subunits)  (cytosol)
   Genes: 1624__SBML_DOT`SBML_DOT__peg_._1821 or 1624__SBML_DOT`SBML_DOT__peg_._795

15. Teichoic acid (unsubstituted) export, EC 3.6.3.40
   Prenol-45n teichoic acid + Peptidoglycan polymer (n-1 subunits) -> H+ + Undecaprenylphosphate + glycerol teichoic acid (n=45), linked, unsubstituted  (cytosol)

16. Teichoic acid (D-alanine substituted) export, EC 3.6.3.40
   Prenol-45n teichoic acid-alanine substituted + Peptidoglycan polymer (n-1 subunits) -> H+ + Undecaprenylphosphate + glycerol teichoic acid (n=45), linked, D-ala substituted  (cytosol)

17. Teichoic acid (glucose substituted) export, EC 3.6.3.40
   Prenol-45n teichoic acid-glucose substituted + Peptidoglycan polymer (n-1 subunits) -> H+ + Undecaprenylphosphate + glycerol teichoic acid (n=45), linked, glucose substituted  (cytosol)

18. methionyl aminopeptidase
   H2O + ala-L-Thr-L <-> L-Alanine + L-Threonine  (cytosol)
   Genes: 1624__SBML_DOT`SBML_DOT__peg_._1020 or 1624__SBML_DOT`SBML_DOT__peg_._5

19. aminopeptidase, EC 3.4.13.18
   H2O + Ala-Gln <-> L-Alanine + L-Glutamine  (cytosol)
   Genes: 1624__SBML_DOT`SBML_DOT__peg_._1020 or 1624__SBML_DOT`SBML_DOT__peg_._5

20. aminopeptidase, EC 3.4.13.18
   H2O + ala-L-asp-L <-> L-Alanine + L-Aspartate  (cytosol)
   Genes: 1624__SBML_DOT`SBML_DOT__peg_._1020 or 1624__SBML_DOT`SBML_DOT__peg_._5

21. aminopeptidase, EC 3.4.13.18
   H2O + Ala-His <-> L-Alanine + L-Histidine  (cytosol)
   Genes: 1624__SBML_DOT`SBML_DOT__peg_._1020 or 1624__SBML_DOT`SBML_DOT__peg_._5

22. methionyl aminopeptidase
   H2O + H+ + met-L-ala-L <-> L-Alanine + L-Methionine  (cytosol)
   Genes: 1624__SBML_DOT`SBML_DOT__peg_._1020 or 1624__SBML_DOT`SBML_DOT__peg_._5

23. aminopeptidase, EC 3.4.13.18
   H2O + Gly-Met <-> Glycine + L-Methionine  (cytosol)
   Genes: 1624__SBML_DOT`SBML_DOT__peg_._1020 or 1624__SBML_DOT`SBML_DOT__peg_._5

24. Gly-Leu aminopeptidase, EC 3.4.11.2
   H2O + Gly-Leu <-> Glycine + L-Leucine  (cytosol)
   Genes: 1624__SBML_DOT`SBML_DOT__peg_._1020 or 1624__SBML_DOT`SBML_DOT__peg_._5

25. Glycodeoxycholate amidohydrolase, EC 3.5.1.24
   H2O + Glycodeoxycholate <-> Glycine + Deoxycholate  (cytosol)
   Genes: 1624__SBML_DOT`SBML_DOT__peg_._1153 or 1624__SBML_DOT`SBML_DOT__peg_._253

26. methionyl aminopeptidase
   H2O + gly-asn-L <-> Glycine + L-Asparagine  (cytosol)
   Genes: 1624__SBML_DOT`SBML_DOT__peg_._1020 or 1624__SBML_DOT`SBML_DOT__peg_._5

27. Taurodeoxycholate amidohydrolase, EC 3.5.1.24
   H2O + Taurodeoxycholate <-> Taurine + Deoxycholate  (cytosol)
   Genes: 1624__SBML_DOT`SBML_DOT__peg_._1153 or 1624__SBML_DOT`SBML_DOT__peg_._253

28. thiazole phosphate synthesis
   ATP + L-Tyrosine + L-Cysteine + 1-deoxy-D-xylulose5-phosphate -> H2O + CO2 + PPi + AMP + L-Alanine + 2 H+ + 4-Methyl-5--2-phosphoethyl-thiazole + 4-Hydroxy-benzylalcohol  (cytosol)
   Genes: 1624__SBML_DOT`SBML_DOT__peg_._1656 or 1624__SBML_DOT`SBML_DOT__peg_._433

29. O-Acylcarnitine acylhydrolase, EC 3.1.1.28
   H2O + O-Acylcarnitine <-> Carboxylic acid + H+ + Carnitine  (cytosol)
   Genes: 1624__SBML_DOT`SBML_DOT__peg_._1521

30. Acyl-CoA hydrolase, EC 3.1.2.18, 3.1.2.19, 3.1.2.20
   H2O + Acyl-CoA <-> CoA + Carboxylic acid + 2 H+  (cytosol)
   Genes: 1624__SBML_DOT`SBML_DOT__peg_._448

31. rxn07056, EC 3.5.1.1, 3.5.1.12, 3.5.1.19
   H2O + Amide <-> NH3 + Carboxylic acid  (cytosol)
   Genes: 1624__SBML_DOT`SBML_DOT__peg_._1669 or 1624__SBML_DOT`SBML_DOT__peg_._1794 or 1624__SBML_DOT`SBML_DOT__peg_._1935

32. palmitoyl-lipoteichoic acid synthesis (n=24), linked, glucose substituted, EC 2.4.1.52
   24 UDP-glucose + Palmitoyllipoteichoic acid (n=24), linked, unsubstituted <-> 24 UDP + Palmitoyllipoteichoic acid (n=24), linked, glucose substituted  (cytosol)
   Genes: 1624__SBML_DOT`SBML_DOT__peg_._1007

33. [Acyl-carrier-protein] acetyltransferase
   CoA + Myristoyl-ACP <-> Myristoyl-CoA + ACP  (cytosol)
   Genes: 1624__SBML_DOT`SBML_DOT__peg_._1374

34. stearyl-ACP:[acyl-carrier-protein] transferase, EC 2.3.1.3
   CoA + H+ + Octodecanoyl-ACP <-> strcoa + ACP  (cytosol)
   Genes: 1624__SBML_DOT`SBML_DOT__peg_._1374

35. 13-methyl-tetra-decanoyl-ACP:[acyl-carrier-protein] transferase, EC 2.3.1.0
   CoA + 2 H+ + 13-methyl-tetra-decanoyl-ACP <-> fa3coa + ACP  (cytosol)
   Genes: 1624__SBML_DOT`SBML_DOT__peg_._1374

36. 2-methylbutanoyl-CoA:[acyl-carrier-protein] transferase, EC 2.3.1.0
   2-Methylbutyryl-CoA + ACP <-> CoA + H+ + 2-methylbutyryl-ACP  (cytosol)
   Genes: 1624__SBML_DOT`SBML_DOT__peg_._1374

37. 4-methyl-3-oxo-hexanoyl-ACP:malonyl-[acyl-carrier-protein] C-acyltransferase (decarboxylating), EC 2.3.1.0
   Malonyl-acyl-carrierprotein- + 2-methylbutyryl-ACP -> CO2 + ACP + 4-methyl-3-oxo-hexanoyl-ACP  (cytosol)
   Genes: (1624__SBML_DOT`SBML_DOT__peg_._1372 or 1624__SBML_DOT`SBML_DOT__peg_._1769) and 1624__SBML_DOT`SBML_DOT__peg_._1376

38. 2-methylpropionyl-CoA:[acyl-carrier-protein] transferase, EC 2.3.1.0
   Isobutyryl-CoA + ACP <-> CoA + H+ + isobutyryl-ACP  (cytosol)
   Genes: 1624__SBML_DOT`SBML_DOT__peg_._1374

39. 2-methylpropionyl-ACP:malonyl-[acyl-carrier-protein] C-acyltransferase (decarboxylating), EC 2.3.1.0
   Malonyl-acyl-carrierprotein- + isobutyryl-ACP -> CO2 + ACP + 4-methyl-3-oxo-pentanoyl-ACP  (cytosol)
   Genes: (1624__SBML_DOT`SBML_DOT__peg_._1372 or 1624__SBML_DOT`SBML_DOT__peg_._1769) and 1624__SBML_DOT`SBML_DOT__peg_._1376

40. 14-methyl-hexa-decanoyl-ACP:[acyl-carrier-protein] transferase, EC 2.3.1.0
   CoA + 2 H+ + 14-methyl-hexa-decanoyl-ACP <-> fa12coa + ACP  (cytosol)
   Genes: 1624__SBML_DOT`SBML_DOT__peg_._1374

41. anteisoheptadecanoyl-glycerol-3-phosphate O-acyltransferase, EC 2.3.1.15
   Glycerol-3-phosphate + fa12coa -> CoA + 1-anteisoheptadecanoyl-sn-glycerol 3-phosphate  (cytosol)

42. anteisoheptadecanoyl-1-acylglycerol-3-phosphate O-acyltransferase, EC 2.3.1.51
   fa12coa + 1-anteisoheptadecanoyl-sn-glycerol 3-phosphate -> CoA + H+ + 1,2-dianteisoheptadecanoyl-sn-glycerol 3-phosphate  (cytosol)

43. anteisoheptadecanoyl-Diacylglycerol kinase, EC 2.7.1.107
   ATP + 1,2-Dianteisoheptadecanoyl-sn-glycerol <-> ADP + 1,2-dianteisoheptadecanoyl-sn-glycerol 3-phosphate  (cytosol)
   Genes: 1624__SBML_DOT`SBML_DOT__peg_._1156

44. anteisoheptadecanoyl-phosphatidate cytidylyltransferase, EC 2.7.7.41
   CTP + 1,2-dianteisoheptadecanoyl-sn-glycerol 3-phosphate <-> PPi + H+ + CDP-1,2-dianteisoheptadecanoylglycerol  (cytosol)
   Genes: 1624__SBML_DOT`SBML_DOT__peg_._1439

45. anteisoheptadecanoyl-CDPdiacylglycerol:sn-glycerol-3-phosphate 3-phosphatidyltransferase, EC 2.7.8.5
   Glycerol-3-phosphate + CDP-1,2-dianteisoheptadecanoylglycerol <-> CMP + Dianteisoheptadecanoylphosphatidylglycerophosphate  (cytosol)
   Genes: 1624__SBML_DOT`SBML_DOT__peg_._671

46. anteisoheptadecanoyl-Phosphatidylglycerophosphate phosphohydrolase, EC 3.1.3.27
   H2O + Dianteisoheptadecanoylphosphatidylglycerophosphate -> Phosphate + H+ + Dianteisoheptadecanoylphosphatidylglycerol  (cytosol)

47. anteisoheptadecanoyl-cardiolipin synthase
   2 Dianteisoheptadecanoylphosphatidylglycerol -> Glycerol + Anteisoheptadecanoylcardiolipin (B. subtilis)  (cytosol)

48. Glycerophosphodiester phosphodiesterase (Glycerophosphoglycerol), EC 3.1.4.46
   H2O + Glycerophosphoglycerol <-> H+ + Glycerol-3-phosphate + Glycerol  (cytosol)
   Genes: 1624__SBML_DOT`SBML_DOT__peg_._472 or 1624__SBML_DOT`SBML_DOT__peg_._603

49. isopentadecanoyl-CDPdiacylglycerol:sn-glycerol-3-phosphate 3-phosphatidyltransferase, EC 2.7.8.5
   Glycerol-3-phosphate + CDP-1,2-diisopentadecanoylglycerol <-> CMP + Diisopentadecanoylphosphatidylglycerophosphate  (cytosol)
   Genes: 1624__SBML_DOT`SBML_DOT__peg_._671

50. anteisopentadecanoyl-CDPdiacylglycerol:sn-glycerol-3-phosphate 3-phosphatidyltransferase, EC 2.7.8.5
   Glycerol-3-phosphate + CDP-1,2-dianteisopentadecanoylglycerol <-> CMP + Dianteisopentadecanoylphosphatidylglycerophosphate  (cytosol)
   Genes: 1624__SBML_DOT`SBML_DOT__peg_._671

51. Phosphatidylglycerol synthase (n-C16:0), EC 2.7.8.5
   Glycerol-3-phosphate + CDP-1,2-dihexadecanoylglycerol <-> CMP + Phosphatidylglycerophosphate dihexadecanoyl  (cytosol)
   Genes: 1624__SBML_DOT`SBML_DOT__peg_._671

52. Phosphatidylglycerol synthase (n-C18:1), EC 2.7.8.5
   Glycerol-3-phosphate + CDP-1,2-dioctadec-11-enoylglycerol <-> CMP + Phosphatidylglycerophosphate dioctadec-11-enoyl  (cytosol)
   Genes: 1624__SBML_DOT`SBML_DOT__peg_._671

53. isohexadecanoyl-CDPdiacylglycerol:sn-glycerol-3-phosphate 3-phosphatidyltransferase, EC 2.7.8.5
   Glycerol-3-phosphate + CDP-1,2-diisohexadecanoylglycerol <-> CMP + Diisohexadecanoylphosphatidylglycerophosphate  (cytosol)
   Genes: 1624__SBML_DOT`SBML_DOT__peg_._671

54. glycerol-3-phosphate dehydrogenase (menaquinone-8), EC 1.1.99.5
   Glycerol-3-phosphate + Menaquinone 8 -> Glycerone-phosphate + Menaquinol 8  (cytosol)
   Genes: 1624__SBML_DOT`SBML_DOT__peg_._189

55. Glycerone phosphate phosphohydrolase (alkaline optimum), EC 3.1.3.1, 3.1.3.2
   H2O + Glycerone-phosphate -> Phosphate + Glycerone  (cytosol)
   Genes: 1624__SBML_DOT`SBML_DOT__peg_._1357

56. Phosphatidylglycerol synthase (n-C18:0), EC 2.7.8.5
   Glycerol-3-phosphate + CDP-1,2-dioctadecanoylglycerol <-> CMP + Phosphatidylglycerophosphate dioctadecanoyl  (cytosol)
   Genes: 1624__SBML_DOT`SBML_DOT__peg_._671

57. Phosphatidylglycerol synthase (n-C14:1), EC 2.7.8.5
   Glycerol-3-phosphate + CDP-1,2-ditetradec-7-enoylglycerol <-> CMP + Phosphatidylglycerophosphate ditetradec-7-enoyl  (cytosol)
   Genes: 1624__SBML_DOT`SBML_DOT__peg_._671

58. Phosphatidylglycerol synthase (n-C14:0), EC 2.7.8.5
   Glycerol-3-phosphate + CDP-1,2-ditetradecanoylglycerol <-> CMP + Phosphatidylglycerophosphate ditetradecanoyl  (cytosol)
   Genes: 1624__SBML_DOT`SBML_DOT__peg_._671

59. isoheptadecanoyl-CDPdiacylglycerol:sn-glycerol-3-phosphate 3-phosphatidyltransferase, EC 2.7.8.5
   Glycerol-3-phosphate + CDP-1,2-diisoheptadecanoylglycerol <-> CMP + Diisoheptadecanoylphosphatidylglycerophosphate  (cytosol)
   Genes: 1624__SBML_DOT`SBML_DOT__peg_._671

60. isoheptadecanoyl-Phosphatidylglycerophosphate phosphohydrolase, EC 3.1.3.27
   H2O + Diisoheptadecanoylphosphatidylglycerophosphate -> Phosphate + H+ + Diisoheptadecanoylphosphatidylglycerol  (cytosol)

61. isoheptadecanoyl-cardiolipin synthase
   2 Diisoheptadecanoylphosphatidylglycerol -> Glycerol + Isoheptadecanoylcardiolipin (B. subtilis)  (cytosol)

62. isotetradecanoyl-CDPdiacylglycerol:sn-glycerol-3-phosphate 3-phosphatidyltransferase, EC 2.7.8.5
   Glycerol-3-phosphate + CDP-1,2-diisotetradecanoylglycerol <-> CMP + Diisotetradecanoylphosphatidylglycerophosphate  (cytosol)
   Genes: 1624__SBML_DOT`SBML_DOT__peg_._671

63. Phosphatidylglycerol synthase (n-C12:0), EC 2.7.8.5
   Glycerol-3-phosphate + CDP-1,2-didodecanoylglycerol <-> CMP + Phosphatidylglycerophosphate didodecanoyl  (cytosol)
   Genes: 1624__SBML_DOT`SBML_DOT__peg_._671

64. Phosphatidylglycerol synthase (n-C16:1), EC 2.7.8.5
   Glycerol-3-phosphate + CDP-1,2-dihexadec-9-enoylglycerol <-> CMP + Phosphatidylglycerophosphate dihexadec-9-enoyl  (cytosol)
   Genes: 1624__SBML_DOT`SBML_DOT__peg_._671

65. isoheptadecanoyl-glycerol-3-phosphate O-acyltransferase, EC 2.3.1.15
   Glycerol-3-phosphate + fa11coa -> CoA + 1-isoheptadecanoyl-sn-glycerol 3-phosphate  (cytosol)

66. isoheptadecanoyl-1-acylglycerol-3-phosphate O-acyltransferase, EC 2.3.1.51
   fa11coa + 1-isoheptadecanoyl-sn-glycerol 3-phosphate -> CoA + H+ + 1,2-diisoheptadecanoyl-sn-glycerol 3-phosphate  (cytosol)

67. isoheptadecanoyl-Diacylglycerol kinase, EC 2.7.1.107
   ATP + 1,2-Diisoheptadecanoyl-sn-glycerol <-> ADP + 1,2-diisoheptadecanoyl-sn-glycerol 3-phosphate  (cytosol)
   Genes: 1624__SBML_DOT`SBML_DOT__peg_._1156

68. isoheptadecanoyl-phosphatidate cytidylyltransferase, EC 2.7.7.41
   CTP + 1,2-diisoheptadecanoyl-sn-glycerol 3-phosphate <-> PPi + H+ + CDP-1,2-diisoheptadecanoylglycerol  (cytosol)
   Genes: 1624__SBML_DOT`SBML_DOT__peg_._1439

69. isoheptadecanoyl-CDPdiacylglycerol-serine O-phosphatidyltransferase, EC 2.7.8.8
   L-Serine + CDP-1,2-diisoheptadecanoylglycerol -> CMP + 2 H+ + Diisoheptadecanoylphosphatidylserine  (cytosol)

70. isoheptadecanoyl-phosphatidylserine decarboxylase, EC 4.1.1.65
   2 H+ + Diisoheptadecanoylphosphatidylserine -> CO2 + Diisoheptadecanoylphosphatidylethanolamine  (cytosol)

71. Lysophospholipase L2 (2-acylglycerophosphotidate, n-C18:0), EC 3.1.1.5
   2 H+ + Glycerol-3-phosphate + ocdca -> H2O + 2-octadecanoyl-sn-glycerol 3-phosphate  (cytosol)

72. Phospholipase A1 (phosphatidate, n-C18:0) (periplasm), EC 3.1.1.32
   H+ + ocdca + 2-octadecanoyl-sn-glycerol 3-phosphate -> H2O + 1,2-dioctadecanoyl-sn-glycerol 3-phosphate  (cytosol)

73. CDP-diacylglycerol synthetase (n-C18:0), EC 2.7.7.41
   CTP + 1,2-dioctadecanoyl-sn-glycerol 3-phosphate <-> PPi + H+ + CDP-1,2-dioctadecanoylglycerol  (cytosol)
   Genes: 1624__SBML_DOT`SBML_DOT__peg_._1439

74. diacylglycerol kinase (n-C18:0), EC 2.7.1.107
   ATP + 1,2-Diacyl-sn-glycerol dioctadecanoyl <-> ADP + 1,2-dioctadecanoyl-sn-glycerol 3-phosphate  (cytosol)
   Genes: 1624__SBML_DOT`SBML_DOT__peg_._1156

75. anteisoheptadecanoyl-CDPdiacylglycerol-serine O-phosphatidyltransferase, EC 2.7.8.8
   L-Serine + CDP-1,2-dianteisoheptadecanoylglycerol -> CMP + 2 H+ + Dianteisoheptadecanoylphosphatidylserine  (cytosol)

76. anteisoheptadecanoyl-phosphatidylserine decarboxylase, EC 4.1.1.65
   2 H+ + Dianteisoheptadecanoylphosphatidylserine -> CO2 + Dianteisoheptadecanoylphosphatidylethanolamine  (cytosol)

77. 12-methyl-tetra-decanoyl-ACP:[acyl-carrier-protein] transferase, EC 2.3.1.0
   CoA + 2 H+ + 12-methyl-tetra-decanoyl-ACP <-> fa4coa + ACP  (cytosol)
   Genes: 1624__SBML_DOT`SBML_DOT__peg_._1374

78. 12-methyl-tridecanoyl-ACP:[acyl-carrier-protein] transferase, EC 2.3.1.0
   CoA + 2 H+ + 12-methyl-tridecanoyl-ACP <-> fa1coa + ACP  (cytosol)
   Genes: 1624__SBML_DOT`SBML_DOT__peg_._1374

79. 15-methyl-hexa-decanoyl-ACP:[acyl-carrier-protein] transferase, EC 2.3.1.0
   CoA + 2 H+ + 15-methyl-hexa-decanoyl-ACP <-> fa11coa + ACP  (cytosol)
   Genes: 1624__SBML_DOT`SBML_DOT__peg_._1374

80. 14-methyl-pentadecanoyl-ACP:[acyl-carrier-protein] transferase, EC 2.3.1.0
   CoA + 2 H+ + 14-methyl-pentadecanoyl-ACP <-> fa6coa + ACP  (cytosol)
   Genes: 1624__SBML_DOT`SBML_DOT__peg_._1374

81. 3-methylbutanoyl-CoA:[acyl-carrier-protein] transferase, EC 2.3.1.0
   Isovaleryl-CoA + ACP <-> CoA + H+ + isovaleryl-ACP  (cytosol)
   Genes: 1624__SBML_DOT`SBML_DOT__peg_._1374

82. 3-methylbutanoyl-ACP:malonyl-[acyl-carrier-protein] C-acyltransferase (decarboxylating), EC 2.3.1.0
   Malonyl-acyl-carrierprotein- + isovaleryl-ACP -> CO2 + ACP + 5-methyl-3-oxo-hexanoyl-ACP  (cytosol)
   Genes: (1624__SBML_DOT`SBML_DOT__peg_._1372 or 1624__SBML_DOT`SBML_DOT__peg_._1769) and 1624__SBML_DOT`SBML_DOT__peg_._1376

83. 5-methyl-3-oxo-hexanoyl-ACP:NADP+ oxidoreductase, EC 1.1.1.0
   NADPH + H+ + 5-methyl-3-oxo-hexanoyl-ACP -> NADP + 5-methyl-3-hydroxy-hexanoyl-ACP  (cytosol)

84. 5-methyl-3-hydroxy-hexanoyl-ACP hydro-lyase, EC 4.2.1.0
   5-methyl-3-hydroxy-hexanoyl-ACP -> H2O + 5-methyl-trans-hex-2-enoyl-ACP  (cytosol)

85. 5-methyl-trans-hex-2-enoyl-ACP:NAD+ oxidoreductase (A-specific), EC 1.3.1.0
   NADH + H+ + 5-methyl-trans-hex-2-enoyl-ACP -> NAD + 5-methyl-hexanoyl-ACP  (cytosol)
   Genes: 1624__SBML_DOT`SBML_DOT__peg_._1382

86. 5-methyl-hexanoyl-ACP:malonyl-[acyl-carrier-protein] C-acyltransferase (decarboxylating), EC 2.3.1.0
   Malonyl-acyl-carrierprotein- + 5-methyl-hexanoyl-ACP -> CO2 + ACP + 7-methyl-3-oxo-octanoyl-ACP  (cytosol)
   Genes: (1624__SBML_DOT`SBML_DOT__peg_._1372 or 1624__SBML_DOT`SBML_DOT__peg_._1769) and 1624__SBML_DOT`SBML_DOT__peg_._1376

87. 7-methyl-3-oxo-octanoyl-ACP:NADP+ oxidoreductase, EC 1.1.1.0
   NADPH + H+ + 7-methyl-3-oxo-octanoyl-ACP -> NADP + 7-methyl-3-hydroxy-octanoyl-ACP  (cytosol)

88. 7-methyl-3-hydroxy-octanoyl-ACP hydro-lyase, EC 4.2.1.0
   7-methyl-3-hydroxy-octanoyl-ACP -> H2O + 7-methyl-trans-oct-2-enoyl-ACP  (cytosol)

89. 7-methyl-trans-oct-2-enoyl-ACP:NAD+ oxidoreductase (A-specific), EC 1.3.1.0
   NADH + H+ + 7-methyl-trans-oct-2-enoyl-ACP -> NAD + 7-methyl-octanoyl-ACP  (cytosol)
   Genes: 1624__SBML_DOT`SBML_DOT__peg_._1382

90. 7-methyl-octanoyl-ACP:malonyl-[acyl-carrier-protein] C-acyltransferase (decarboxylating), EC 2.3.1.0
   Malonyl-acyl-carrierprotein- + 7-methyl-octanoyl-ACP -> CO2 + ACP + 9-methyl-3-oxo-decanoyl-ACP  (cytosol)
   Genes: (1624__SBML_DOT`SBML_DOT__peg_._1372 or 1624__SBML_DOT`SBML_DOT__peg_._1769) and 1624__SBML_DOT`SBML_DOT__peg_._1376

91. 9-methyl-3-oxo-decanoyl-ACP:NADP+ oxidoreductase, EC 1.1.1.0
   NADPH + H+ + 9-methyl-3-oxo-decanoyl-ACP -> NADP + 9-methyl-3-hydroxy-decanoyl-ACP  (cytosol)

92. 9-methyl-3-hydroxy-decanoyl-ACP hydro-lyase, EC 4.2.1.0
   9-methyl-3-hydroxy-decanoyl-ACP -> H2O + 9-methyl-trans-dec-2-enoyl-ACP  (cytosol)

93. 9-methyl-trans-dec-2-enoyl-ACP:NAD+ oxidoreductase (A-specific), EC 1.3.1.0
   NADH + H+ + 9-methyl-trans-dec-2-enoyl-ACP -> NAD + 9-methyl-decanoyl-ACP  (cytosol)
   Genes: 1624__SBML_DOT`SBML_DOT__peg_._1382

94. 9-methyl-decanoyl-ACP:malonyl-[acyl-carrier-protein] C-acyltransferase (decarboxylating), EC 2.3.1.0
   Malonyl-acyl-carrierprotein- + 9-methyl-decanoyl-ACP -> CO2 + ACP + 11-methyl-3-oxo-dodecanoyl-ACP  (cytosol)
   Genes: (1624__SBML_DOT`SBML_DOT__peg_._1372 or 1624__SBML_DOT`SBML_DOT__peg_._1769) and 1624__SBML_DOT`SBML_DOT__peg_._1376

95. 11-methyl-3-oxo-dodecanoyl-ACP:NADP+ oxidoreductase, EC 1.1.1.0
   NADPH + H+ + 11-methyl-3-oxo-dodecanoyl-ACP -> NADP + 11-methyl-3-hydroxy-dodecanoyl-ACP  (cytosol)

96. 11-methyl-3-hydroxy-dodecanoyl-ACP hydro-lyase, EC 4.2.1.0
   11-methyl-3-hydroxy-dodecanoyl-ACP -> H2O + 11-methyl-trans-dodec-2-enoyl-ACP  (cytosol)

97. 11-methyl-trans-dodec-2-enoyl-ACP:NAD+ oxidoreductase (A-specific), EC 1.3.1.0
   NADH + H+ + 11-methyl-trans-dodec-2-enoyl-ACP -> NAD + 11-methyl-dodecanoyl-ACP  (cytosol)
   Genes: 1624__SBML_DOT`SBML_DOT__peg_._1382

98. 11-methyl-dodecanoyl-ACP:malonyl-[acyl-carrier-protein] C-acyltransferase (decarboxylating), EC 2.3.1.0
   Malonyl-acyl-carrierprotein- + 11-methyl-dodecanoyl-ACP -> CO2 + ACP + 13-methyl-3-oxo-tetra-decanoyl-ACP  (cytosol)
   Genes: (1624__SBML_DOT`SBML_DOT__peg_._1372 or 1624__SBML_DOT`SBML_DOT__peg_._1769) and 1624__SBML_DOT`SBML_DOT__peg_._1376

99. 13-methyl-3-oxo-tetra-decanoyl-ACP:NADP+ oxidoreductase, EC 1.1.1.0
   NADPH + H+ + 13-methyl-3-oxo-tetra-decanoyl-ACP -> NADP + 13-methyl-3-hydroxy-tetra-decanoyl-ACP  (cytosol)

100. 13-methyl-3-hydroxy-tetra-decanoyl-ACP hydro-lyase, EC 4.2.1.0
   13-methyl-3-hydroxy-tetra-decanoyl-ACP -> H2O + 13-methyl-trans-tetra-dec-2-enoyl-ACP  (cytosol)

101. 13-methyl-trans-tetra-dec-2-enoyl-ACP:NAD+ oxidoreductase (A-specific), EC 1.3.1.0
   NADH + H+ + 13-methyl-trans-tetra-dec-2-enoyl-ACP -> NAD + 13-methyl-tetra-decanoyl-ACP  (cytosol)
   Genes: 1624__SBML_DOT`SBML_DOT__peg_._1382

102. 13-methyl-tetra-decanoyl-ACP:malonyl-[acyl-carrier-protein] C-acyltransferase (decarboxylating), EC 2.3.1.0
   Malonyl-acyl-carrierprotein- + 13-methyl-tetra-decanoyl-ACP -> CO2 + ACP + 15-methyl-3-oxo-hexa-decanoyl-ACP  (cytosol)
   Genes: (1624__SBML_DOT`SBML_DOT__peg_._1372 or 1624__SBML_DOT`SBML_DOT__peg_._1769) and 1624__SBML_DOT`SBML_DOT__peg_._1376

103. 15-methyl-3-oxo-hexa-decanoyl-ACP:NADP+ oxidoreductase, EC 1.1.1.0
   NADPH + H+ + 15-methyl-3-oxo-hexa-decanoyl-ACP -> NADP + 15-methyl-3-hydroxy-hexa-decanoyl-ACP  (cytosol)

104. 15-methyl-3-hydroxy-hexa-decanoyl-ACP hydro-lyase, EC 4.2.1.0
   15-methyl-3-hydroxy-hexa-decanoyl-ACP -> H2O + 15-methyl-trans-hexa-dec-2-enoyl-ACP  (cytosol)

105. 15-methyl-trans-hexa-dec-2-enoyl-ACP:NAD+ oxidoreductase (A-specific), EC 1.3.1.0
   NADH + H+ + 15-methyl-trans-hexa-dec-2-enoyl-ACP -> NAD + 15-methyl-hexa-decanoyl-ACP  (cytosol)
   Genes: 1624__SBML_DOT`SBML_DOT__peg_._1382

106. 4-methyl-3-oxo-hexanoyl-ACP:NADP+ oxidoreductase, EC 1.1.1.0
   NADPH + H+ + 4-methyl-3-oxo-hexanoyl-ACP -> NADP + 4-methyl-3-hydroxy-hexanoyl-ACP  (cytosol)

107. 4-methyl-3-hydroxy-hexanoyl-ACP hydro-lyase, EC 4.2.1.0
   4-methyl-3-hydroxy-hexanoyl-ACP -> H2O + 4-methyl-trans-hex-2-enoyl-ACP  (cytosol)

108. 4-methyl-trans-hex-2-enoyl-ACP:NAD+ oxidoreductase (A-specific), EC 1.3.1.0
   NADH + H+ + 4-methyl-trans-hex-2-enoyl-ACP -> NAD + 4-methyl-hexanoyl-ACP  (cytosol)
   Genes: 1624__SBML_DOT`SBML_DOT__peg_._1382

109. 4-methyl-hexanoyl-ACP:malonyl-[acyl-carrier-protein] C-acyltransferase (decarboxylating), EC 2.3.1.0
   Malonyl-acyl-carrierprotein- + 4-methyl-hexanoyl-ACP -> CO2 + ACP + 6-methyl-3-oxo-octanoyl-ACP  (cytosol)
   Genes: (1624__SBML_DOT`SBML_DOT__peg_._1372 or 1624__SBML_DOT`SBML_DOT__peg_._1769) and 1624__SBML_DOT`SBML_DOT__peg_._1376

110. 6-methyl-3-oxo-octanoyl-ACP:NADP+ oxidoreductase, EC 1.1.1.0
   NADPH + H+ + 6-methyl-3-oxo-octanoyl-ACP -> NADP + 6-methyl-3-hydroxy-octanoyl-ACP  (cytosol)

111. 6-methyl-3-hydroxy-octanoyl-ACP hydro-lyase, EC 4.2.1.0
   6-methyl-3-hydroxy-octanoyl-ACP -> H2O + 6-methyl-trans-oct-2-enoyl-ACP  (cytosol)

112. 6-methyl-trans-oct-2-enoyl-ACP:NAD+ oxidoreductase (A-specific), EC 1.3.1.0
   NADH + H+ + 6-methyl-trans-oct-2-enoyl-ACP -> NAD + 6-methyl-octanoyl-ACP  (cytosol)
   Genes: 1624__SBML_DOT`SBML_DOT__peg_._1382

113. 6-methyl-octanoyl-ACP:malonyl-[acyl-carrier-protein] C-acyltransferase (decarboxylating), EC 2.3.1.0
   Malonyl-acyl-carrierprotein- + 6-methyl-octanoyl-ACP -> CO2 + ACP + 8-methyl-3-oxo-decanoyl-ACP  (cytosol)
   Genes: (1624__SBML_DOT`SBML_DOT__peg_._1372 or 1624__SBML_DOT`SBML_DOT__peg_._1769) and 1624__SBML_DOT`SBML_DOT__peg_._1376

114. 8-methyl-3-oxo-decanoyl-ACP:NADP+ oxidoreductase, EC 1.1.1.0
   NADPH + H+ + 8-methyl-3-oxo-decanoyl-ACP -> NADP + 8-methyl-3-hydroxy-decanoyl-ACP  (cytosol)

115. 8-methyl-3-hydroxy-decanoyl-ACP hydro-lyase, EC 4.2.1.0
   8-methyl-3-hydroxy-decanoyl-ACP -> H2O + 8-methyl-trans-dec-2-enoyl-ACP  (cytosol)

116. 8-methyl-trans-dec-2-enoyl-ACP:NAD+ oxidoreductase (A-specific), EC 1.3.1.0
   NADH + H+ + 8-methyl-trans-dec-2-enoyl-ACP -> NAD + 8-methyl-decanoyl-ACP  (cytosol)
   Genes: 1624__SBML_DOT`SBML_DOT__peg_._1382

117. 8-methyl-decanoyl-ACP:malonyl-[acyl-carrier-protein] C-acyltransferase (decarboxylating), EC 2.3.1.0
   Malonyl-acyl-carrierprotein- + 8-methyl-decanoyl-ACP -> CO2 + ACP + 10-methyl-3-oxo-dodecanoyl-ACP  (cytosol)
   Genes: (1624__SBML_DOT`SBML_DOT__peg_._1372 or 1624__SBML_DOT`SBML_DOT__peg_._1769) and 1624__SBML_DOT`SBML_DOT__peg_._1376

118. 10-methyl-3-oxo-dodecanoyl-ACP:NADP+ oxidoreductase, EC 1.1.1.0
   NADPH + H+ + 10-methyl-3-oxo-dodecanoyl-ACP -> NADP + 10-methyl-3-hydroxy-dodecanoyl-ACP  (cytosol)

119. 10-methyl-3-hydroxy-dodecanoyl-ACP hydro-lyase, EC 4.2.1.0
   10-methyl-3-hydroxy-dodecanoyl-ACP -> H2O + 10-methyl-trans-dodec-2-enoyl-ACP  (cytosol)

120. 10-methyl-trans-dodec-2-enoyl-ACP:NAD+ oxidoreductase (A-specific), EC 1.3.1.0
   NADH + H+ + 10-methyl-trans-dodec-2-enoyl-ACP -> NAD + 10-methyl-dodecanoyl-ACP  (cytosol)
   Genes: 1624__SBML_DOT`SBML_DOT__peg_._1382

121. 10-methyl-dodecanoyl-ACP:malonyl-[acyl-carrier-protein] C-acyltransferase (decarboxylating), EC 2.3.1.0
   Malonyl-acyl-carrierprotein- + 10-methyl-dodecanoyl-ACP -> CO2 + ACP + 12-methyl-3-oxo-tetra-decanoyl-ACP  (cytosol)
   Genes: (1624__SBML_DOT`SBML_DOT__peg_._1372 or 1624__SBML_DOT`SBML_DOT__peg_._1769) and 1624__SBML_DOT`SBML_DOT__peg_._1376

122. 12-methyl-3-oxo-tetra-decanoyl-ACP:NADP+ oxidoreductase, EC 1.1.1.0
   NADPH + H+ + 12-methyl-3-oxo-tetra-decanoyl-ACP -> NADP + 12-methyl-3-hydroxy-tetra-decanoyl-ACP  (cytosol)

123. 12-methyl-3-hydroxy-tetra-decanoyl-ACP hydro-lyase, EC 4.2.1.0
   12-methyl-3-hydroxy-tetra-decanoyl-ACP -> H2O + 12-methyl-trans-tetra-dec-2-enoyl-ACP  (cytosol)

124. 12-methyl-trans-tetra-dec-2-enoyl-ACP:NAD+ oxidoreductase (A-specific), EC 1.3.1.0
   NADH + H+ + 12-methyl-trans-tetra-dec-2-enoyl-ACP -> NAD + 12-methyl-tetra-decanoyl-ACP  (cytosol)
   Genes: 1624__SBML_DOT`SBML_DOT__peg_._1382

125. 12-methyl-tetra-decanoyl-ACP:malonyl-[acyl-carrier-protein] C-acyltransferase (decarboxylating), EC 2.3.1.0
   Malonyl-acyl-carrierprotein- + 12-methyl-tetra-decanoyl-ACP -> CO2 + ACP + 14-methyl-3-oxo-hexa-decanoyl-ACP  (cytosol)
   Genes: (1624__SBML_DOT`SBML_DOT__peg_._1372 or 1624__SBML_DOT`SBML_DOT__peg_._1769) and 1624__SBML_DOT`SBML_DOT__peg_._1376

126. 14-methyl-3-oxo-hexa-decanoyl-ACP:NADP+ oxidoreductase, EC 1.1.1.0
   NADPH + H+ + 14-methyl-3-oxo-hexa-decanoyl-ACP -> NADP + 14-methyl-3-hydroxy-hexa-decanoyl-ACP  (cytosol)

127. 14-methyl-3-hydroxy-hexa-decanoyl-ACP hydro-lyase, EC 4.2.1.0
   14-methyl-3-hydroxy-hexa-decanoyl-ACP -> H2O + 14-methyl-trans-hexa-dec-2-enoyl-ACP  (cytosol)

128. 14-methyl-trans-hexa-dec-2-enoyl-ACP:NAD+ oxidoreductase (A-specific), EC 1.3.1.0
   NADH + H+ + 14-methyl-trans-hexa-dec-2-enoyl-ACP -> NAD + 14-methyl-hexa-decanoyl-ACP  (cytosol)
   Genes: 1624__SBML_DOT`SBML_DOT__peg_._1382

129. DNA replication
   -> DNA replication  (cytosol)
   Genes: (1624__SBML_DOT`SBML_DOT__peg_._1167 or 1624__SBML_DOT`SBML_DOT__peg_._1589) and 1624__SBML_DOT`SBML_DOT__peg_._1092 and 1624__SBML_DOT`SBML_DOT__peg_._1241 and 1624__SBML_DOT`SBML_DOT__peg_._1242 and 1624__SBML_DOT`SBML_DOT__peg_._1283 and 1624__SBML_DOT`SBML_DOT__peg_._1285 and 1624__SBML_DOT`SBML_DOT__peg_._1286 and 1624__SBML_DOT`SBML_DOT__peg_._1289 and 1624__SBML_DOT`SBML_DOT__peg_._1290 and 1624__SBML_DOT`SBML_DOT__peg_._1580 and 1624__SBML_DOT`SBML_DOT__peg_._1661 and 1624__SBML_DOT`SBML_DOT__peg_._1735 and 1624__SBML_DOT`SBML_DOT__peg_._1740 and 1624__SBML_DOT`SBML_DOT__peg_._1827 and 1624__SBML_DOT`SBML_DOT__peg_._1828 and 1624__SBML_DOT`SBML_DOT__peg_._356 and 1624__SBML_DOT`SBML_DOT__peg_._863 and 1624__SBML_DOT`SBML_DOT__peg_._918 and 1624__SBML_DOT`SBML_DOT__peg_._932

130. O-Succinylbenzoyl-CoA 1,4-dihydroxy-2-naphthoate-lyase, EC 4.1.3.36
   Succinylbenzoyl-CoA <-> CoA + 1-4-Dihydroxy-2-naphthoate  (cytosol)
   Genes: 1624__SBML_DOT`SBML_DOT__peg_._827

131. ATP:D-ribose-5-phosphate 1-phosphotransferase, EC 2.7.1.18
   ATP + H+ + ribose-5-phosphate <-> ADP + Ribose 1,5-bisphosphate  (cytosol)
   Genes: 1624__SBML_DOT`SBML_DOT__peg_._1416

132. isopentadecanoyl-lipoteichoic acid synthesis (n=24), linked, glucose substituted, EC 2.4.1.52
   24 UDP-glucose + Isopentadecanoyllipoteichoic acid (n=24), linked, unsubstituted <-> 24 UDP + Isopentadecanoyllipoteichoic acid (n=24), linked, glucose substituted  (cytosol)
   Genes: 1624__SBML_DOT`SBML_DOT__peg_._1007

133. rxn03463, EC 2.4.99.8
   CMP-N-acetylneuraminate + GT1a <-> CMP + H+ + GQ1  (cytosol)
   Genes: 1624__SBML_DOT`SBML_DOT__peg_._1467

134. Lactose galactohydrolase, EC 3.2.1.108, 3.2.1.23
   H2O + LACT <-> D-Glucose + Galactose  (cytosol)
   Genes: 1624__SBML_DOT`SBML_DOT__peg_._1490 or 1624__SBML_DOT`SBML_DOT__peg_._1490

135. D-glucose aldose-ketose-isomerase, EC 5.3.1.5
   D-Glucose <-> D-Fructose  (cytosol)
   Genes: 1624__SBML_DOT`SBML_DOT__peg_._786

136. ATP:D-fructose 6-phosphotransferase, EC 2.7.1.1, 2.7.1.4
   ATP + D-Fructose <-> ADP + H+ + D-fructose-6-phosphate  (cytosol)
   Genes: 1624__SBML_DOT`SBML_DOT__peg_._237

137. ITP:D-fructose-6-phosphate 1-phosphotransferase, EC 2.7.1.11
   ITP + D-fructose-6-phosphate <-> H+ + IDP + D-fructose-1,6-bisphosphate  (cytosol)
   Genes: 1624__SBML_DOT`SBML_DOT__peg_._1665 or 1624__SBML_DOT`SBML_DOT__peg_._525

138. UTP:D-fructose-6-phosphate 1-phosphotransferase, EC 2.7.1.11
   UTP + D-fructose-6-phosphate <-> UDP + H+ + D-fructose-1,6-bisphosphate  (cytosol)
   Genes: 1624__SBML_DOT`SBML_DOT__peg_._1665 or 1624__SBML_DOT`SBML_DOT__peg_._525

139. ADP:D-fructose-6-phosphate 1-phosphotransferase, EC 2.7.1.146
   ADP + D-fructose-6-phosphate <-> AMP + 2 H+ + D-fructose-1,6-bisphosphate  (cytosol)
   Genes: 1624__SBML_DOT`SBML_DOT__peg_._1504

140. CTP:D-fructose-6-phosphate 1-phosphotransferase, EC 2.7.1.11
   CTP + D-fructose-6-phosphate <-> H+ + CDP + D-fructose-1,6-bisphosphate  (cytosol)
   Genes: 1624__SBML_DOT`SBML_DOT__peg_._1665 or 1624__SBML_DOT`SBML_DOT__peg_._525

141. D-Mannitol-1-phosphate:NAD+ 5-oxidoreductase, EC 1.1.1.17
   NAD + D-mannitol-1-phosphate <-> NADH + H+ + D-fructose-6-phosphate  (cytosol)
   Genes: 1624__SBML_DOT`SBML_DOT__peg_._556 or 1624__SBML_DOT`SBML_DOT__peg_._556